Pentose phosphate pathway in Listeria monocytogenes serotype 1/2a str. 95-0093
Subsystem of 1196177.3 (emmamglass/PATHGENN), a genome-scale metabolic model of Listeria monocytogenes serotype 1/2a str. 95-0093. It holds 19 reactions and 48 genes.
The model file names no subsystems; reactions are grouped by the subsystem or pathway that their identifiers have in BiGG, VMH, KEGG or MetaCyc, so a group may be only a fragment of its pathway.
Identifiers like caer:CSV91_07250 are KEGG genes, often of other species, which seem to stand in for this genome's matching genes.

reaction | equation | compartment | EC | gene rule | PMID
rxn27876_c: ATP:(R)-glycerate 2-phosphotransferase | Glycerate + ATP <-> 2-Phospho-D-glycerate + ADP + H+ | cytosol | 2.7.1.-, 2.7.1.165, 2.7.1.31 | caer:CSV91_07250 or lmn:LM5578_0025 or lmn:LM5578_0123 | -
rxn03884_c: 2-Dehydro-3-Deoxy-D-Gluconate-6-Phosphate D-Glyceraldehyde-3-Phosphate-Lyase | 2-Keto-3-deoxy-6-phosphogluconate <-> Pyruvate + Glyceraldehyde3-phosphate | cytosol | 4.1.2.-, 4.1.2.14 | lmr:LMR479A_2079 or lsg:lse_2550 | -
rxn33318_c: Transaldolase | Sedoheptulose7-phosphate + Glyceraldehyde3-phosphate <-> D-fructose-6-phosphate + D-Erythrose4-phosphate | cytosol | 2.2.1.2 | lmo:lmo0343 or aoe:Clos_2596 or lmo:lmo2743 or carn:FPV25_01390 | -
rxn27536_c: D-Fructose 6-phosphate:D-glyceraldehyde-3-phosphate glycolaldehyde transferase | D-Xylulose5-phosphate + D-Erythrose4-phosphate <-> Glyceraldehyde3-phosphate + 6-O-phosphonato-beta-D-fructofuranose | cytosol | 2.2.1.1 | lmn:LM5578_1114 or apv:Apar_0129 or lmo:lmo1033 or lmn:LM5578_1443 or lmo:lmo2660 or lmn:LM5578_0377 | -
rxn00784_c: 2-Deoxy-D-Ribose-5-Phosphate Acetaldehyde-Lyase (D-Glyceraldehyde-3-Phosphate-Forming) | deoxyribose-5-phosphate <-> Acetaldehyde + Glyceraldehyde3-phosphate | cytosol | 4.1.2.4 | lmn:LM5578_2197 | -
rxn34273_c: Transketolase | alpha-D-Ribose 5-phosphate + D-Xylulose5-phosphate <-> Glyceraldehyde3-phosphate + Sedoheptulose7-phosphate | cytosol | 2.2.1.1 | lmn:LM5578_1114 or apv:Apar_0129 or lmo:lmo1033 or lmn:LM5578_1443 or lmo:lmo2660 or lmn:LM5578_0377 | -
rxn16622_c: D-Arabino-Hex-3-Ulose-6-Phosphate Isomerase | D-arabino-6-Phospho-hex-3-ulose <-> 6-O-phosphonato-beta-D-fructofuranose | cytosol | 5.3.1.27 | jeo:JMA_08730 or ciu:G4D55_20120 | -
rxn33469_c: Ribokinase | D-Ribose + ATP <-> ADP + H+ + ribose-5-phosphate | cytosol | 2.7.1.15 | pmai:CF386_10705 or sera:Ser39006_001455 or pvl:AOB99_08105 or mbj:KQ51_01759 | -
rxn38284_c: 5-phosphoribose isomerase | ribose-5-phosphate <-> D-Ribulose5-phosphate | cytosol | 5.3.1.6 | lmn:LM5578_0816 or lmom:IJ09_11365 or lmn:LM5578_1057 or lmo:lmo2662 or lmn:LM5578_0521 or lmo:lmo0345 or twi:Thewi_0157 | -
rxn28146_c: Erythrose-4-Phosphate Epimerase | D-Ribulose5-phosphate <-> D-Xylulose5-phosphate | cytosol | 5.1.3.1 | lmo:lmo2661 or lmn:LM5578_2020 or cml:BN424_1535 or lmn:LM5578_0528 or lmn:LM5578_0522 or lmo:lmo0735 or lmn:LM5578_0201 | -
rxn38009_c: Phosphogluconate Dehydrogenase (Decarboxylating) | 6-Phospho-D-gluconate + NADP <-> NADPH + CO2 + D-Ribulose5-phosphate | cytosol | 1.1.1.351, 1.1.1.44 | mkr:MKOR_00050 or lmo:lmo1376 or snu:SPNA45_01674 | -
rxn38273_c: 5-phosphoribose pyrophosphorylase | ATP + ribose-5-phosphate <-> AMP + H+ + PRPP | cytosol | 2.7.6.1 | lmo:lmo0509 or lmo:lmo0199 | -
rxn15220_c: ATP:2-dehydro-3-deoxy-D-gluconate 6-phosphotransferase | 2-keto-3-deoxygluconate + ATP <-> 2-Dehydro-3-deoxy-D-galactonate 6-phosphate + ADP + H+ | cytosol | 2.7.1.45 | sulz:C1J03_17390 | -
rxn34262_c: Phosphoglucomutase | Ribose 1-phosphate <-> alpha-D-Ribose 5-phosphate | cytosol | 5.4.2.2, 5.4.2.7 | salx:SALLE_v1c03860 or lmo:lmo1954 or lmn:LM5578_2670 | -
rxn34226_c: Gluconokinase | GLCN + ATP <-> ADP + H+ + 6-Phospho-D-gluconate | cytosol | 2.7.1.12 | lmo:lmo2712 | -
rxn19018_c: 6-Phosphogluconolactonase | 6-phospho-D-glucono-1-5-lactone + H2O <-> H+ + 6-Phospho-D-gluconate | cytosol | 3.1.1.31 | lmn:LM5578_0586 | -
rxn38115_c: 6-phosphoglucose dehydrogenase | NADP + beta-D-Glucose 6-phosphate <-> NADPH + H+ + 6-phospho-D-glucono-1-5-lactone | cytosol | 1.1.1.49 | lmn:LM5578_2179 | -
rxn01986_c: 2-Deoxy-D-ribose 1-phosphate 1,5-phosphomutase | deoxyribose-1-phosphate <-> deoxyribose-5-phosphate | cytosol | 5.4.2.7 | lmo:lmo1954 | -
rxn01987_c: Deoxyribokinase | ADP + H+ + deoxyribose-5-phosphate <-> Thyminose + ATP | cytosol | 2.7.1.15 | pmai:CF386_10705 or sera:Ser39006_001455 or pvl:AOB99_08105 or mbj:KQ51_01759 | -